One subsystem of AGORA2 Escherichia coli KTE134, a genome-scale metabolic model of Escherichia coli KTE134, version 2.01: 20 reactions and 27 genes.

reaction | equation | compartment | EC | gene rule | PMID
L-aspartate oxidase | L-aspartate + H2O + O2 → Hydrogen peroxide + Ammonium + Oxaloacetate | cytosol | 1.4.3.16 | A1YK_RS14915 or WP_001094406.1 | -
L-aspartate oxidase | L-aspartate + Fumarate → H+ + Iminoaspartate + Succinate | cytosol | 1.4.3.16 | - | -
quinolinate synthase | Dihydroxyacetone phosphate + Iminoaspartate → 2 H2O + phosphate + quinolinate(2-) | cytosol | 4.1.99.- | 1182717.3.3459.peg | -
Nicotinate-Nucleotide Diphosphorylase (Carboxylating) | 2 H+ + 5-Phospho-alpha-D-ribose 1-diphosphate + quinolinate(2-) → CO2 + Nicotinate D-ribonucleotide + Diphosphate | cytosol | 2.4.2.19 | 1182717.3.2735.peg | -
Nicotinate-Nucleotide Adenylyltransferase | ATP + H+ + Nicotinate D-ribonucleotide → Deamino-NAD+ + Diphosphate | cytosol | 2.7.7.1, 2.7.7.18 | 1182717.3.3355_4.peg | -
NAD synthase (nh3) | ATP + Deamino-NAD+ + Ammonium → AMP + H+ + NAD+ + Diphosphate | cytosol | 6.3.1.5, 6.3.5.1 | 1182717.3.4843.peg | -
NAD Synthase (Glutamine-Hydrolysing) | ATP + Deamino-NAD+ + L-glutamine + H2O → AMP + L-glutamate + H+ + NAD+ + Diphosphate | cytosol | 6.3.5.1 | WP_000970165.1 | -
Nicotinate-nucleotide dimethylbenzimidazole phosphoribosyltransferase | 5,6-Dimethylbenzimidazole + Nicotinate D-ribonucleotide → N1-(5-Phospho-alpha-D-ribosyl)-5,6-dimethylbenzimidazole + H+ + Nicotinate | cytosol | 2.4.2.21 | WP_001166163.1 or A1YK_RS03280 | -
NAPRTase | H+ + Nicotinate + 5-Phospho-alpha-D-ribose 1-diphosphate → Nicotinate D-ribonucleotide + Diphosphate | cytosol | 2.4.2.11 | A1YK_RS07255 or WP_001305916.1 | -
Nicotinate D-Ribonucleotide Phosphohydrolase | H2O + Nicotinate D-ribonucleotide → Nicotinate D-ribonucleoside + phosphate | cytosol | 3.1.3.-, 3.1.3.5 | A1YK_RS22300 or A1YK_RS09950 | -
nucleotide phosphatase | H+ + Nicotinate + alpha-D-Ribose 1-phosphate ⇌ Nicotinate D-ribonucleoside + phosphate | cytosol | 2.4.2.1 | A1YK_RS12495 or WP_000224877.1 | -
L-aspartate oxidase | L-aspartate + O2 → Hydrogen peroxide + H+ + Iminoaspartate | cytosol | 1.4.3.16 | 1182717.3.2091.peg | -
NAD Kinase | ATP + NAD+ → ADP + H+ + NADP+ | cytosol | 2.7.1.23 | A1YK_RS15105 | -
NAD kinase (dTTP) | dTTP + NAD+ → dTDP + H+ + NADP+ | cytosol | 2.7.1.23 | A1YK_RS15105 | -
NADP phosphatase | H2O + NADP+ → NAD+ + phosphate | cytosol | 3.1.3.-, 3.1.3.1, 3.1.3.2 | WP_001309561.1 | -
nicotinamide-nucleotide adenylyltransferase | ATP + H+ + NMN → NAD+ + Diphosphate | cytosol | 2.7.7.1, 2.7.7.18 | A1YK_RS12465 or A1YK_RS08955 | -
NMN phosphatase | ADP + H+ + NMN → ATP + N-Ribosylnicotinamide | cytosol | 3.1.3.2 | A1YK_RS12465 or A1YK_RS12270 | -
Purine-Nucleoside Phosphorylase | phosphate + N-Ribosylnicotinamide ⇌ H+ + Nicotinamide + alpha-D-Ribose 1-phosphate | cytosol | 2.4.2.-, 2.4.2.1 | A1YK_RS12495 or WP_000224877.1 | -
nicotinamidase | H2O + Nicotinamide → Nicotinate + Ammonium | cytosol | 3.5.1.19 | A1YK_RS02080 | -
NAD(P) transhydrogenase (B-specific) | NAD+ + NADPH ⇌ NADH + NADP+ | cytosol | 1.6.1.1 | (A1YK_RS22405 or WP_001120810.1) or A1YK_RS01260 or (WP_000014036.1 or A1YK_RS01255) | -

Subsystem: NAD metabolism